Transport, Inner Membrane in Escherichia coli str. K-12 substr. MG1655 (part 1 of 2)
Subsystem of ecoli_cf_base (nlarusstone/cf_fba), a genome-scale metabolic model of Escherichia coli str. K-12 substr. MG1655. It holds 321 reactions and 247 genes.
The model file names no subsystems; reactions are grouped by the subsystem or pathway that their identifiers have in BiGG, VMH, KEGG or MetaCyc, so a group may be only a fragment of its pathway.

reaction | equation | compartment | EC | gene rule | PMID
1,2 diacylglycerol transport via flipping (periplasm to cytoplasm, n-C12:0) | 1,2-Diacyl-sn-glycerol (didodecanoyl, n-C12:0) [periplasm] → 1,2-Diacyl-sn-glycerol (didodecanoyl, n-C12:0) [cytoplasm] | several | - | - | -
1,2 diacylglycerol transport via flipping (periplasm to cytoplasm, n-C14:0) | 1,2-Diacyl-sn-glycerol (ditetradecanoyl, n-C14:0) [periplasm] → 1,2-Diacyl-sn-glycerol (ditetradecanoyl, n-C14:0) [cytoplasm] | several | - | - | -
1,2 diacylglycerol transport via flipping (periplasm to cytoplasm, n-C14:1) | 1,2-Diacyl-sn-glycerol (ditetradec-7-enoyl, n-C14:1) [periplasm] → 1,2-Diacyl-sn-glycerol (ditetradec-7-enoyl, n-C14:1) [cytoplasm] | several | - | - | -
1,2 diacylglycerol transport via flipping (periplasm to cytoplasm, n-C16:0) | 1,2-Diacyl-sn-glycerol (dihexadecanoyl, n-C16:0) [periplasm] → 1,2-Diacyl-sn-glycerol (dihexadecanoyl, n-C16:0) [cytoplasm] | several | - | - | -
1,2 diacylglycerol transport via flipping (periplasm to cytoplasm, n-C16:1) | 1,2-Diacyl-sn-glycerol (dihexadec-9-enoyl, n-C16:1) [periplasm] → 1,2-Diacyl-sn-glycerol (dihexadec-9-enoyl, n-C16:1) [cytoplasm] | several | - | - | -
1,2 diacylglycerol transport via flipping (periplasm to cytoplasm, n-C18:0) | 1,2-Diacyl-sn-glycerol (dioctadecanoyl, n-C18:0) [periplasm] → 1,2-Diacyl-sn-glycerol (dioctadecanoyl, n-C18:0) [cytoplasm] | several | - | - | -
1,2 diacylglycerol transport via flipping (periplasm to cytoplasm, n-C18:1) | 1,2-Diacyl-sn-glycerol (dioctadec-11-enoyl, n-C18:1) [periplasm] → 1,2-Diacyl-sn-glycerol (dioctadec-11-enoyl, n-C18:1) [cytoplasm] | several | - | - | -
(R)-Propane-1,2-diol facilitated transport (periplasm) | (R)-Propane-1,2-diol [periplasm] ⇌ (R)-Propane-1,2-diol [cytoplasm] | several | - | - | -
(S)-Propane-1,2-diol facilitated transport (periplasm) | (S)-Propane-1,2-diol [periplasm] ⇌ (S)-Propane-1,2-diol [cytoplasm] | several | - | - | -
1,4-alpha-D-glucan transport via ABC system (periplasm) | 1,4-alpha-D-glucan [periplasm] + ATP [cytoplasm] + H2O [cytoplasm] → 1,4-alpha-D-glucan [cytoplasm] + ADP [cytoplasm] + H+ [cytoplasm] + Phosphate [cytoplasm] | several | - | malE and malF and malG and malK | -
2,3-diaminopropionate transport in via proton symport | 2,3-diaminopropionate [periplasm] + H+ [periplasm] → 2,3-diaminopropionate [cytoplasm] + H+ [cytoplasm] | several | - | - | -
2-Acyl-sn-glycero-3-phosphatidate (n-C12:0) transporter via facilitated diffusion (periplasm) | 2-dodecanoyl-sn-glycerol 3-phosphate [periplasm] → 2-dodecanoyl-sn-glycerol 3-phosphate [cytoplasm] | several | - | lplT | -
2-Acyl-sn-glycero-3-phosphatidate (n-C14:0) transporter via facilitated diffusion (periplasm) | 2-tetradecanoyl-sn-glycerol 3-phosphate [periplasm] → 2-tetradecanoyl-sn-glycerol 3-phosphate [cytoplasm] | several | - | lplT | -
2-Acyl-sn-glycero-3-phosphatidate (n-C14:1) transporter via facilitated diffusion (periplasm) | 2-tetradec-7-enoyl-sn-glycerol 3-phosphate [periplasm] → 2-tetradec-7-enoyl-sn-glycerol 3-phosphate [cytoplasm] | several | - | lplT | -
2-Acyl-sn-glycero-3-phosphatidate (n-C16:0) transporter via facilitated diffusion (periplasm) | 2-hexadecanoyl-sn-glycerol 3-phosphate [periplasm] → 2-hexadecanoyl-sn-glycerol 3-phosphate [cytoplasm] | several | - | lplT | -
2-Acyl-sn-glycero-3-phosphatidate (n-C16:1) transporter via facilitated diffusion (periplasm) | 2-hexadec-9-enoyl-sn-glycerol 3-phosphate [periplasm] → 2-hexadec-9-enoyl-sn-glycerol 3-phosphate [cytoplasm] | several | - | lplT | -
2-Acyl-sn-glycero-3-phosphatidate (n-C18:0) transporter via facilitated diffusion (periplasm) | 2-octadecanoyl-sn-glycerol 3-phosphate [periplasm] → 2-octadecanoyl-sn-glycerol 3-phosphate [cytoplasm] | several | - | lplT | -
2-Acyl-sn-glycero-3-phosphatidate (n-C18:1) transporter via facilitated diffusion (periplasm) | 2-octadec-11-enoyl-sn-glycerol 3-phosphate [periplasm] → 2-octadec-11-enoyl-sn-glycerol 3-phosphate [cytoplasm] | several | - | lplT | -
2-Acyl-sn-glycero-3-phosphoethanolamine (n-C12:0) transporter via facilitated diffusion (periplasm) | 2-Acyl-sn-glycero-3-phosphoethanolamine (n-C12:0) [periplasm] → 2-Acyl-sn-glycero-3-phosphoethanolamine (n-C12:0) [cytoplasm] | several | - | lplT | -
2-Acyl-sn-glycero-3-phosphoethanolamine (n-C14:0) transporter via facilitated diffusion (periplasm) | 2-Acyl-sn-glycero-3-phosphoethanolamine (n-C14:0) [periplasm] → 2-Acyl-sn-glycero-3-phosphoethanolamine (n-C14:0) [cytoplasm] | several | - | lplT | -
2-Acyl-sn-glycero-3-phosphoethanolamine (n-C14:1) transporter via facilitated diffusion (periplasm) | 2-Acyl-sn-glycero-3-phosphoethanolamine (n-C14:1) [periplasm] → 2-Acyl-sn-glycero-3-phosphoethanolamine (n-C14:1) [cytoplasm] | several | - | lplT | -
2-Acyl-sn-glycero-3-phosphoethanolamine (n-C16:0) transporter via facilitated diffusion (periplasm) | 2-Acyl-sn-glycero-3-phosphoethanolamine (n-C16:0) [periplasm] → 2-Acyl-sn-glycero-3-phosphoethanolamine (n-C16:0) [cytoplasm] | several | - | lplT | -
2-Acyl-sn-glycero-3-phosphoethanolamine (n-C16:1) transporter via facilitated diffusion (periplasm) | 2-Acyl-sn-glycero-3-phosphoethanolamine (n-C16:1) [periplasm] → 2-Acyl-sn-glycero-3-phosphoethanolamine (n-C16:1) [cytoplasm] | several | - | lplT | -
2-Acyl-sn-glycero-3-phosphoethanolamine (n-C18:0) transporter via facilitated diffusion (periplasm) | 2-Acyl-sn-glycero-3-phosphoethanolamine (n-C18:0) [periplasm] → 2-Acyl-sn-glycero-3-phosphoethanolamine (n-C18:0) [cytoplasm] | several | - | lplT | -
2-Acyl-sn-glycero-3-phosphoethanolamine (n-C18:1) transporter via facilitated diffusion (periplasm) | 2-Acyl-sn-glycero-3-phosphoethanolamine (n-C18:1) [periplasm] → 2-Acyl-sn-glycero-3-phosphoethanolamine (n-C18:1) [cytoplasm] | several | - | lplT | -
2-Acyl-sn-glycero-3-phosphoglycerol (n-C12:0) transporter via facilitated diffusion (periplasm) | 2-Acyl-sn-glycero-3-phosphoglycerol (n-C12:0) [periplasm] → 2-Acyl-sn-glycero-3-phosphoglycerol (n-C12:0) [cytoplasm] | several | - | lplT | -
2-Acyl-sn-glycero-3-phosphoglycerol (n-C14:0) transporter via facilitated diffusion (periplasm) | 2-Acyl-sn-glycero-3-phosphoglycerol (n-C14:0) [periplasm] → 2-Acyl-sn-glycero-3-phosphoglycerol (n-C14:0) [cytoplasm] | several | - | lplT | -
2-Acyl-sn-glycero-3-phosphoglycerol (n-C14:1) transporter via facilitated diffusion (periplasm) | 2-Acyl-sn-glycero-3-phosphoglycerol (n-C14:1) [periplasm] → 2-Acyl-sn-glycero-3-phosphoglycerol (n-C14:1) [cytoplasm] | several | - | lplT | -
2-Acyl-sn-glycero-3-phosphoglycerol (n-C16:0) transporter via facilitated diffusion (periplasm) | 2-Acyl-sn-glycero-3-phosphoglycerol (n-C16:0) [periplasm] → 2-Acyl-sn-glycero-3-phosphoglycerol (n-C16:0) [cytoplasm] | several | - | lplT | -
2-Acyl-sn-glycero-3-phosphoglycerol (n-C16:1) transporter via facilitated diffusion (periplasm) | 2-Acyl-sn-glycero-3-phosphoglycerol (n-C16:1) [periplasm] → 2-Acyl-sn-glycero-3-phosphoglycerol (n-C16:1) [cytoplasm] | several | - | lplT | -
2-Acyl-sn-glycero-3-phosphoglycerol (n-C18:0) transporter via facilitated diffusion (periplasm) | 2-Acyl-sn-glycero-3-phosphoglycerol (n-C18:0) [periplasm] → 2-Acyl-sn-glycero-3-phosphoglycerol (n-C18:0) [cytoplasm] | several | - | lplT | -
2-Acyl-sn-glycero-3-phosphoglycerol (n-C18:1) transporter via facilitated diffusion (periplasm) | 2-Acyl-sn-glycero-3-phosphoglycerol (n-C18:1) [periplasm] → 2-Acyl-sn-glycero-3-phosphoglycerol (n-C18:1) [cytoplasm] | several | - | lplT | -
3-hydroxypropionate transport via proton symport (periplasm) | 3-Hydroxypropanoate [cytoplasm] + H+ [cytoplasm] → 3-Hydroxypropanoate [periplasm] + H+ [periplasm] | several | - | - | -
5-Dehydro-D-gluconate transport via proton symport, reversible (periplasm) | 5-Dehydro-D-gluconate [periplasm] + H+ [periplasm] ⇌ 5-Dehydro-D-gluconate [cytoplasm] + H+ [cytoplasm] | several | - | idnT | -
5-Methylthio-D-ribose transport via proton symport (periplasm) | 5-Methylthio-D-ribose [cytoplasm] + H+ [cytoplasm] → 5-Methylthio-D-ribose [periplasm] + H+ [periplasm] | several | - | - | -
acetoacetate transport via proton symport  (periplasm) | Acetoacetate [periplasm] + H+ [periplasm] ⇌ Acetoacetate [cytoplasm] + H+ [cytoplasm] | several | - | atoE | -
acetaldehyde reversible transport (periplasm) | Acetaldehyde [periplasm] ⇌ Acetaldehyde [cytoplasm] | several | - | none (spontaneous) | -
N-Acetyl-D-glucosamine transport via PEP:Pyr PTS  (periplasm) | N-Acetyl-D-glucosamine [periplasm] + Phosphoenolpyruvate [cytoplasm] → N-Acetyl-D-glucosamine 6-phosphate [cytoplasm] + Pyruvate [cytoplasm] | several | - | (crr and ptsG and ptsH and ptsI) or (nagE and ptsH and ptsI) | -
pyruvate reversible transport via proton symport (periplasm) | H+ [periplasm] + Pyruvate [periplasm] ⇌ H+ [cytoplasm] + Pyruvate [cytoplasm] | several | - | - | -
N-acetyl-D-mannosamine transport via PTS  (periplasm) | N-Acetyl-D-mannosamine [periplasm] + Phosphoenolpyruvate [cytoplasm] → N-Acetyl-D-mannosamine 6-phosphate [cytoplasm] + Pyruvate [cytoplasm] | several | - | manX and manY and manZ and ptsH and ptsI | -
N-acetylmuramate transport via PEP:Pyr PTS (periplasm) | N-Acetylmuramate [periplasm] + Phosphoenolpyruvate [cytoplasm] → N-acetylmuramate 6-phosphate [cytoplasm] + Pyruvate [cytoplasm] | several | - | crr and murP and ptsH and ptsI | -
N-acetylneuraminate proton symport (periplasm) | N-Acetylneuraminate [periplasm] + H+ [periplasm] → N-Acetylneuraminate [cytoplasm] + H+ [cytoplasm] | several | - | nanT | -
O-Acetyl-L-serine export via facilitated transport | O-Acetyl-L-serine [cytoplasm] → O-Acetyl-L-serine [periplasm] | several | - | eamB or eamA | -
acetate reversible transport via proton symport (periplasm) | Acetate [periplasm] + H+ [periplasm] ⇌ Acetate [cytoplasm] + H+ [cytoplasm] | several | - | - | -
Na+/Acetate symport (periplasm) | Acetate [periplasm] + Sodium [periplasm] → Acetate [cytoplasm] + Sodium [cytoplasm] | several | - | actP | -
adenine transport via proton symport (reversible) (periplasm) | Adenine [periplasm] + H+ [periplasm] ⇌ Adenine [cytoplasm] + H+ [cytoplasm] | several | - | xanP or adeP | -
adenosine transport in via proton symport (periplasm) | Adenosine [periplasm] + H+ [periplasm] → Adenosine [cytoplasm] + H+ [cytoplasm] | several | - | nupG or nupC | -
Adenosylcobalamin transport via ABC system (periplasm) | Adenosylcobalamin [periplasm] + ATP [cytoplasm] + H2O [cytoplasm] → Adenosylcobalamin [cytoplasm] + ADP [cytoplasm] + H+ [cytoplasm] + Phosphate [cytoplasm] | several | - | btuC and btuD and btuF | -
2-oxoglutarate reversible transport via symport (periplasm) | 2-Oxoglutarate [periplasm] + H+ [periplasm] ⇌ 2-Oxoglutarate [cytoplasm] + H+ [cytoplasm] | several | - | kgtP | -
D-alanyl-D-alanine (DalaDala) transport via ABC system (periplasm) | D-Alanyl-D-alanine [periplasm] + ATP [cytoplasm] + H2O [cytoplasm] → ADP [cytoplasm] + D-Alanyl-D-alanine [cytoplasm] + H+ [cytoplasm] + Phosphate [cytoplasm] | several | - | (ddpA and ddpB and ddpC and ddpD and ddpF) or (dppA and dppB and dppC and dppD and dppF) | -
L-alanine transport via ABC system (periplasm) | L-Alanine [periplasm] + ATP [cytoplasm] + H2O [cytoplasm] → ADP [cytoplasm] + L-Alanine [cytoplasm] + H+ [cytoplasm] + Phosphate [cytoplasm] | several | - | livF and livG and livH and livJ and livM | -
L-alanine transport in via proton symport (periplasm) | L-Alanine [periplasm] + H+ [periplasm] → L-Alanine [cytoplasm] + H+ [cytoplasm] | several | - | cycA | -
L-alanine transport in via sodium symport (periplasm) | L-Alanine [periplasm] + Sodium [periplasm] → L-Alanine [cytoplasm] + Sodium [cytoplasm] | several | - | yaaJ | -
allantoin transport in via proton symport (periplasm) | Allantoin [periplasm] + H+ [periplasm] ⇌ Allantoin [cytoplasm] + H+ [cytoplasm] | several | - | allW | -
D-allose transport via ABC system (periplasm) | D-Allose [periplasm] + ATP [cytoplasm] + H2O [cytoplasm] → ADP [cytoplasm] + D-Allose [cytoplasm] + H+ [cytoplasm] + Phosphate [cytoplasm] | several | - | alsA and alsB and alsC | -
aerobactin transport via ABC system (periplasm) | Aerobactin [periplasm] + ATP [cytoplasm] + H2O [cytoplasm] → ADP [cytoplasm] + Aerobactin [cytoplasm] + H+ [cytoplasm] + Phosphate [cytoplasm] | several | - | fhuB and fhuC and fhuD | -
arbutin transport via PEP:Pyr PTS (periplasm) | Arbutin [periplasm] + Phosphoenolpyruvate [cytoplasm] → Arbutin 6-phosphate [cytoplasm] + Pyruvate [cytoplasm] | several | - | (bglF and ptsH and ptsI) or (ascF and ptsH and ptsI) | -
L-ascorbate transport via PEP:Pyr PTS (periplasm) | L-Ascorbate [periplasm] + Phosphoenolpyruvate [cytoplasm] → L-ascorbate-6-phosphate [cytoplasm] + Pyruvate [cytoplasm] | several | - | ptsH and ptsI and ulaC and ulaB and ulaA | -
L-asparagine transport via ABC system (periplasm) | L-Asparagine [periplasm] + ATP [cytoplasm] + H2O [cytoplasm] → ADP [cytoplasm] + L-Asparagine [cytoplasm] + H+ [cytoplasm] + Phosphate [cytoplasm] | several | - | - | -
L-asparagine reversible transport via proton symport (periplasm) | L-Asparagine [periplasm] + H+ [periplasm] ⇌ L-Asparagine [cytoplasm] + H+ [cytoplasm] | several | - | ansP | -
arsenite efflux via ATP hydrolysis (periplasm) | arsenite [cytoplasm] + ATP [cytoplasm] + H2O [cytoplasm] → ADP [cytoplasm] + arsenite [periplasm] + H+ [cytoplasm] + Phosphate [cytoplasm] | several | 3.6.3.16 | arsB | -
L-aspartate transport via ABC system (periplasm) | L-Aspartate [periplasm] + ATP [cytoplasm] + H2O [cytoplasm] → ADP [cytoplasm] + L-Aspartate [cytoplasm] + H+ [cytoplasm] + Phosphate [cytoplasm] | several | 3.6.3.21 | gltI and gltJ and gltK and gltL | -
Aspartate transport via proton symport (2 H) (periplasm) | L-Aspartate [periplasm] + 2 H+ [periplasm] → L-Aspartate [cytoplasm] + 2 H+ [cytoplasm] | several | - | dctA | -
L-asparate transport via proton symport (3 H) (periplasm) | L-Aspartate [periplasm] + 3 H+ [periplasm] → L-Aspartate [cytoplasm] + 3 H+ [cytoplasm] | several | - | dcuA or dcuB | -
L-aspartate transport in via proton symport (periplasm) | L-Aspartate [periplasm] + H+ [periplasm] → L-Aspartate [cytoplasm] + H+ [cytoplasm] | several | - | gltP | -
beta-alanine transport in via proton symport (periplasm) | beta-Alanine [periplasm] + H+ [periplasm] → beta-Alanine [cytoplasm] + H+ [cytoplasm] | several | - | cycA | -
Biotin transport via proton symport (periplasm) | Biotin [periplasm] + H+ [periplasm] → Biotin [cytoplasm] + H+ [cytoplasm] | several | - | - | -
butanesulfonate transport via ABC system (periplasm) | ATP [cytoplasm] + butanesulfonate [periplasm] + H2O [cytoplasm] → ADP [cytoplasm] + butanesulfonate [cytoplasm] + H+ [cytoplasm] + Phosphate [cytoplasm] | several | - | (ssuA and ssuB and ssuC) or (tauA and tauB and tauC) | -
Butyrate transport via proton symport, reversible (periplasm) | Butyrate (n-C4:0) [periplasm] + H+ [periplasm] ⇌ Butyrate (n-C4:0) [cytoplasm] + H+ [cytoplasm] | several | - | atoE | -
Cobinamide transport via ABC system (uptake, periplasm) | ATP [cytoplasm] + Cobinamide [periplasm] + H2O [cytoplasm] → ADP [cytoplasm] + Cobinamide [cytoplasm] + H+ [cytoplasm] + Phosphate [cytoplasm] | several | 3.6.3.33 | btuC and btuD and btuF | -
Cob(1)alamin transport via ABC system (periplasm) | ATP [cytoplasm] + Cob(I)alamin [periplasm] + H2O [cytoplasm] → ADP [cytoplasm] + Cob(I)alamin [cytoplasm] + H+ [cytoplasm] + Phosphate [cytoplasm] | several | 3.6.3.33 | btuC and btuD and btuF | -
L-Cysteinylglycine (Cys-Gly) transport via ABC system (periplasm) | ATP [cytoplasm] + Cys-Gly [periplasm] + H2O [cytoplasm] → ADP [cytoplasm] + Cys-Gly [cytoplasm] + H+ [cytoplasm] + Phosphate [cytoplasm] | several | - | dppA and dppB and dppC and dppD and dppF | -
choline transport via ABC system (periplasm) | ATP [cytoplasm] + Choline [periplasm] + H2O [cytoplasm] → ADP [cytoplasm] + Choline [cytoplasm] + H+ [cytoplasm] + Phosphate [cytoplasm] | several | - | yehW and yehX and yehY and osmF | -
choline transport via proton symport (periplasm) | Choline [periplasm] + H+ [periplasm] → Choline [cytoplasm] + H+ [cytoplasm] | several | - | betT or yeaV | -
chitobiose transport via PEP:Pyr PTS (periplasm) | N,N'-diacetylchitobiose [periplasm] + Phosphoenolpyruvate [cytoplasm] → diacetylchitobiose-6-phosphate [cytoplasm] + Pyruvate [cytoplasm] | several | - | ptsI | -
CO2 transporter via diffusion (periplasm) | CO2 [periplasm] ⇌ CO2 [cytoplasm] | several | - | none (spontaneous) | -
coprogen transport via ABC system (periplasm) | ATP [cytoplasm] + coprogen [periplasm] + H2O [cytoplasm] → ADP [cytoplasm] + coprogen [cytoplasm] + H+ [cytoplasm] + Phosphate [cytoplasm] | several | - | fhuB and fhuC and fhuD | -
L-carnitine transport via ABC system (periplasm) | ATP [cytoplasm] + L-Carnitine [periplasm] + H2O [cytoplasm] → ADP [cytoplasm] + L-Carnitine [cytoplasm] + H+ [cytoplasm] + Phosphate [cytoplasm] | several | - | proV and proW and proX | -
L-carnitine outward transport (H+ antiport) | L-Carnitine [periplasm] + H+ [periplasm] ⇌ L-Carnitine [cytoplasm] + H+ [cytoplasm] | several | - | proP | -
Carnitine/butyrobetaine antiporter (periplasm) | L-Carnitine [periplasm] + gamma-butyrobetaine [cytoplasm] → L-Carnitine [cytoplasm] + gamma-butyrobetaine [periplasm] | several | - | caiT | -
cytosine transport in via proton symport (periplasm) | Cytosine [periplasm] + H+ [periplasm] → Cytosine [cytoplasm] + H+ [cytoplasm] | several | - | codB | -
crotonobetaine transport via ABC system (periplasm) | ATP [cytoplasm] + crotonobetaine [periplasm] + H2O [cytoplasm] → ADP [cytoplasm] + crotonobetaine [cytoplasm] + H+ [cytoplasm] + Phosphate [cytoplasm] | several | - | proV and proW and proX | -
cronobetaine outward transport (H+ antiport) | crotonobetaine [periplasm] + H+ [periplasm] ⇌ crotonobetaine [cytoplasm] + H+ [cytoplasm] | several | - | proP | -
Cyanate transport via proton symport (periplasm) | Cyanate [periplasm] + H+ [periplasm] → Cyanate [cytoplasm] + H+ [cytoplasm] | several | - | cynX | -
D-cysteine uptake via ABC system (periplasm) | ATP [cytoplasm] + D-Cysteine [periplasm] + H2O [cytoplasm] → ADP [cytoplasm] + D-Cysteine [cytoplasm] + H+ [cytoplasm] + Phosphate [cytoplasm] | several | - | - | -
cytidine transport in via proton symport (periplasm) | Cytidine [periplasm] + H+ [periplasm] → Cytidine [cytoplasm] + H+ [cytoplasm] | several | - | nupC or nupG | -
deoxyadenosine transport in via proton symport (periplasm) | Deoxyadenosine [periplasm] + H+ [periplasm] → Deoxyadenosine [cytoplasm] + H+ [cytoplasm] | several | - | nupG or nupC | -
D-alanine transport in via proton symport (periplasm) | D-Alanine [periplasm] + H+ [periplasm] → D-Alanine [cytoplasm] + H+ [cytoplasm] | several | - | cycA | -
M-diaminopimelic acid ABC transport (periplasm) | meso-2,6-Diaminoheptanedioate [periplasm] + ATP [cytoplasm] + H2O [cytoplasm] → meso-2,6-Diaminoheptanedioate [cytoplasm] + ADP [cytoplasm] + H+ [cytoplasm] + Phosphate [cytoplasm] | several | - | - | -
deoxycytidine transport in via proton symport (periplasm) | Deoxycytidine [periplasm] + H+ [periplasm] → Deoxycytidine [cytoplasm] + H+ [cytoplasm] | several | - | nupC or nupG | -
2-dehydro-3-deoxy-D-gluconate transport via proton symport, reversible (periplasm) | 2-Dehydro-3-deoxy-D-gluconate [periplasm] + H+ [periplasm] ⇌ 2-Dehydro-3-deoxy-D-gluconate [cytoplasm] + H+ [cytoplasm] | several | - | kdgT | -
deoxyguanosine transport in via proton symport (periplasm) | Deoxyguanosine [periplasm] + H+ [periplasm] → Deoxyguanosine [cytoplasm] + H+ [cytoplasm] | several | - | nupG | -
Dihydroxyacetone transport via facilitated diffusion (periplasm) | Dihydroxyacetone [periplasm] ⇌ Dihydroxyacetone [cytoplasm] | several | - | - | -
deoxyinosine transport in via proton symport (periplasm) | Deoxyinosine [periplasm] + H+ [periplasm] → Deoxyinosine [cytoplasm] + H+ [cytoplasm] | several | - | nupG | -
Dimethyl sulfoxide transport via diffusion (periplasm) | Dimethyl sulfoxide [periplasm] ⇌ Dimethyl sulfoxide [cytoplasm] | several | - | none (spontaneous) | -
D-serine transport in via proton symport (periplasm) | H+ [periplasm] + D-Serine [periplasm] → H+ [cytoplasm] + D-Serine [cytoplasm] | several | - | cycA | -
deoxyuridine transport in via proton symport (periplasm) | Deoxyuridine [periplasm] + H+ [periplasm] → Deoxyuridine [cytoplasm] + H+ [cytoplasm] | several | - | nupG or nupC | -
ethanolamine transport in via proton symport | Ethanolamine [periplasm] + H+ [periplasm] → Ethanolamine [cytoplasm] + H+ [cytoplasm] | several | - | - | -
ethanesulfonate transport via ABC system (periplasm) | ATP [cytoplasm] + ethanesulfonate [periplasm] + H2O [cytoplasm] → ADP [cytoplasm] + ethanesulfonate [cytoplasm] + H+ [cytoplasm] + Phosphate [cytoplasm] | several | - | ssuA and ssuB and ssuC | -
ethanol reversible transport via diffusion (periplasm) | Ethanol [periplasm] ⇌ Ethanol [cytoplasm] | several | - | none (spontaneous) | -
Fructose-6-phosphate transport via phosphate antiport (periplasm) | D-Fructose 6-phosphate [periplasm] + 2 Phosphate [cytoplasm] → D-Fructose 6-phosphate [cytoplasm] + 2 Phosphate [periplasm] | several | - | uhpT | -
formaldehyde transport via diffusion (periplasm) | Formaldehyde [periplasm] ⇌ Formaldehyde [cytoplasm] | several | - | none (spontaneous) | -
enterochelin transport (secretion) | Enterochelin [cytoplasm] + H+ [periplasm] → Enterochelin [periplasm] + H+ [cytoplasm] | several | - | entS | -
Fructoselysine transport via proton symport (periplasm) | fructoselysine [periplasm] + H+ [periplasm] → fructoselysine [cytoplasm] + H+ [cytoplasm] | several | - | frlA | -
D-fructuronate transport via proton symport, reversible (periplasm) | D-Fructuronate [periplasm] + H+ [periplasm] ⇌ D-Fructuronate [cytoplasm] + H+ [cytoplasm] | several | - | gntP | -
Fructose transport via PEP:Pyr PTS (f6p generating) (periplasm) | D-Fructose [periplasm] + Phosphoenolpyruvate [cytoplasm] → D-Fructose 6-phosphate [cytoplasm] + Pyruvate [cytoplasm] | several | - | manX and manY and manZ and ptsH and ptsI | -
D-fructose transport via PEP:Pyr PTS (periplasm) | D-Fructose [periplasm] + Phosphoenolpyruvate [cytoplasm] → D-Fructose 1-phosphate [cytoplasm] + Pyruvate [cytoplasm] | several | - | fruA and fruB and ptsH and ptsI | -
L-fucose transport via proton symport (periplasm) | L-Fucose [periplasm] + H+ [periplasm] ⇌ L-Fucose [cytoplasm] + H+ [cytoplasm] | several | - | fucP | -
Fumarate transport via proton symport (2 H) (periplasm) | Fumarate [periplasm] + 2 H+ [periplasm] → Fumarate [cytoplasm] + 2 H+ [cytoplasm] | several | - | dctA | -
Fumarate transport via proton symport (3 H) (periplasm) | Fumarate [periplasm] + 3 H+ [periplasm] → Fumarate [cytoplasm] + 3 H+ [cytoplasm] | several | - | dcuA or dcuB or dcuC | -
sn-glycerol-3-phosphocholine transport via ABC system (periplasm) | ATP [cytoplasm] + sn-Glycero-3-phosphocholine [periplasm] + H2O [cytoplasm] → ADP [cytoplasm] + sn-Glycero-3-phosphocholine [cytoplasm] + H+ [cytoplasm] + Phosphate [cytoplasm] | several | - | ugpA and ugpB and ugpC and ugpE | -
sn-glycerol-3-phosphoethanolamine transport via ABC system (periplasm) | ATP [cytoplasm] + sn-Glycero-3-phosphoethanolamine [periplasm] + H2O [cytoplasm] → ADP [cytoplasm] + sn-Glycero-3-phosphoethanolamine [cytoplasm] + H+ [cytoplasm] + Phosphate [cytoplasm] | several | - | ugpA and ugpB and ugpC and ugpE | -
sn-glycerol-3-phosphoglycerol transport via ABC system (periplasm) | ATP [cytoplasm] + Glycerophosphoglycerol [periplasm] + H2O [cytoplasm] → ADP [cytoplasm] + Glycerophosphoglycerol [cytoplasm] + H+ [cytoplasm] + Phosphate [cytoplasm] | several | - | ugpA and ugpB and ugpC and ugpE | -
sn-glycerol-3-phosphoethanolamine transport via ABC system (periplasm) | ATP [cytoplasm] + sn-Glycero-3-phospho-1-inositol [periplasm] + H2O [cytoplasm] → ADP [cytoplasm] + sn-Glycero-3-phospho-1-inositol [cytoplasm] + H+ [cytoplasm] + Phosphate [cytoplasm] | several | - | ugpA and ugpB and ugpC and ugpE | -
sn-glycerol-3-phosphoserine transport via ABC system (periplasm) | ATP [cytoplasm] + Glycerophosphoserine [periplasm] + H2O [cytoplasm] → ADP [cytoplasm] + Glycerophosphoserine [cytoplasm] + H+ [cytoplasm] + Phosphate [cytoplasm] | several | - | ugpA and ugpB and ugpC and ugpE | -
Glucose-6-phosphate transport via phosphate antiport (periplasm) | D-Glucose 6-phosphate [periplasm] + 2 Phosphate [cytoplasm] → D-Glucose 6-phosphate [cytoplasm] + 2 Phosphate [periplasm] | several | - | uhpT | -
L-galactonate transport via proton symport (periplasm) | L-Galactonate [periplasm] + H+ [periplasm] → L-Galactonate [cytoplasm] + H+ [cytoplasm] | several | - | lgoT | -
D-galactonate transport via proton symport (periplasm) | D-Galactonate [periplasm] + H+ [periplasm] → D-Galactonate [cytoplasm] + H+ [cytoplasm] | several | - | dgoT | -
D-galactarte transport via proton symport, reversible (periplasm) | D-Galactarate [periplasm] + H+ [periplasm] ⇌ D-Galactarate [cytoplasm] + H+ [cytoplasm] | several | - | gudP or garP | -
Galactitol transport via PEP:Pyr PTS (periplasm) | Galactitol [periplasm] + Phosphoenolpyruvate [cytoplasm] → Galactitol 1-phosphate [cytoplasm] + Pyruvate [cytoplasm] | several | - | gatA and gatB and gatC and ptsH and ptsI | -
D-galacturonate transport via proton symport, reversible (periplasm) | D-Galacturonate [periplasm] + H+ [periplasm] ⇌ D-Galacturonate [cytoplasm] + H+ [cytoplasm] | several | - | exuT | -
D-galactose transport via ABC system (periplasm) | ATP [cytoplasm] + D-Galactose [periplasm] + H2O [cytoplasm] → ADP [cytoplasm] + D-Galactose [cytoplasm] + H+ [cytoplasm] + Phosphate [cytoplasm] | several | 3.6.3.17 | (mglA and mglB and mglC) or (yjfF and ytfQ and ytfR and ytfT) | -
D-galactose transport in via proton symport (periplasm) | D-Galactose [periplasm] + H+ [periplasm] → D-Galactose [cytoplasm] + H+ [cytoplasm] | several | - | galP | -
D-Glucosamine 6-phosphate transport via phosphate antiport (periplasm) | D-Glucosamine 6-phosphate [periplasm] + 2 Phosphate [cytoplasm] → D-Glucosamine 6-phosphate [cytoplasm] + 2 Phosphate [periplasm] | several | - | uhpT | -
D-glucosamine transport via PEP:Pyr PTS (periplasm) | D-Glucosamine [periplasm] + Phosphoenolpyruvate [cytoplasm] → D-Glucosamine 6-phosphate [cytoplasm] + Pyruvate [cytoplasm] | several | - | manX and manY and manZ and ptsH and ptsI | -
D-gluconate transport via proton symport, reversible (periplasm) | D-Gluconate [periplasm] + H+ [periplasm] ⇌ D-Gluconate [cytoplasm] + H+ [cytoplasm] | several | - | gntP or gntU or gntT or idnT | -
D-glucarate transport via proton symport, reversible (periplasm) | D-Glucarate [periplasm] + H+ [periplasm] ⇌ D-Glucarate [cytoplasm] + H+ [cytoplasm] | several | - | garP or gudP | -
D-glucuronate transport via proton symport, reversible (periplasm) | D-Glucuronate [periplasm] + H+ [periplasm] ⇌ D-Glucuronate [cytoplasm] + H+ [cytoplasm] | several | - | kdgT or exuT | -
D-glucose transport via ABC system (periplasm) | ATP [cytoplasm] + D-Glucose [periplasm] + H2O [cytoplasm] → ADP [cytoplasm] + D-Glucose [cytoplasm] + H+ [cytoplasm] + Phosphate [cytoplasm] | several | 3.6.3.17 | mglA and mglB and mglC | -
D-glucose transport via PEP:Pyr PTS (periplasm) | D-Glucose [periplasm] + Phosphoenolpyruvate [cytoplasm] → D-Glucose 6-phosphate [cytoplasm] + Pyruvate [cytoplasm] | several | - | (crr and malX and ptsH and ptsI) or (crr and ptsG and ptsH and ptsI) or (manX and manY and manZ and ptsH and ptsI) | -
D-glucose transport in via proton symport (periplasm) | D-Glucose [periplasm] + H+ [periplasm] → D-Glucose [cytoplasm] + H+ [cytoplasm] | several | - | galP | -
L-glutamine transport via ABC system (periplasm) | ATP [cytoplasm] + L-Glutamine [periplasm] + H2O [cytoplasm] → ADP [cytoplasm] + L-Glutamine [cytoplasm] + H+ [cytoplasm] + Phosphate [cytoplasm] | several | 3.6.3.21 | glnH and glnP and glnQ | -
L-glutamate transport via ABC system (periplasm) | ATP [cytoplasm] + L-Glutamate [periplasm] + H2O [cytoplasm] → ADP [cytoplasm] + L-Glutamate [cytoplasm] + H+ [cytoplasm] + Phosphate [cytoplasm] | several | 3.6.3.21 | gltI and gltJ and gltK and gltL | -
4-aminobutyrate/glutamate antiport (periplasm) | 4-Aminobutanoate [cytoplasm] + L-Glutamate [periplasm] ⇌ 4-Aminobutanoate [periplasm] + L-Glutamate [cytoplasm] | several | - | gadC | -
4-aminobutyrate transport in via proton symport (periplasm) | 4-Aminobutanoate [periplasm] + H+ [periplasm] → 4-Aminobutanoate [cytoplasm] + H+ [cytoplasm] | several | - | gabP | -
L-glutamate transport via proton symport, reversible (periplasm) | L-Glutamate [periplasm] + H+ [periplasm] ⇌ L-Glutamate [cytoplasm] + H+ [cytoplasm] | several | - | gltP | -
Na+/glutamate symport (periplasm) | L-Glutamate [periplasm] + Sodium [periplasm] → L-Glutamate [cytoplasm] + Sodium [cytoplasm] | several | - | gltS | -
Glyceraldehyde facilitated diffusion (periplasm) | D-Glyceraldehyde [periplasm] ⇌ D-Glyceraldehyde [cytoplasm] | several | - | glpF | -
Glycine betaine transport via ABC system (periplasm) | ATP [cytoplasm] + Glycine betaine [periplasm] + H2O [cytoplasm] → ADP [cytoplasm] + Glycine betaine [cytoplasm] + H+ [cytoplasm] + Phosphate [cytoplasm] | several | - | yehW and yehX and yehY and osmF | -
Glycine betaine transport via proton symport (periplasm) | Glycine betaine [periplasm] + H+ [periplasm] → Glycine betaine [cytoplasm] + H+ [cytoplasm] | several | - | yeaV or proP | -
sn-Glycerol 2-phosphate transport via ABC system (periplasm) | ATP [cytoplasm] + Glycerol 2-phosphate [periplasm] + H2O [cytoplasm] → ADP [cytoplasm] + Glycerol 2-phosphate [cytoplasm] + H+ [cytoplasm] + Phosphate [cytoplasm] | several | - | ugpA and ugpB and ugpC and ugpE | -
sn-Glycerol 3-phosphate transport via ABC system (periplasm) | ATP [cytoplasm] + Glycerol 3-phosphate [periplasm] + H2O [cytoplasm] → ADP [cytoplasm] + Glycerol 3-phosphate [cytoplasm] + H+ [cytoplasm] + Phosphate [cytoplasm] | several | 3.6.3.20 | ugpA and ugpB and ugpC and ugpE | -
Glycerol-3-phosphate : phosphate antiporter (periplasm) | Glycerol 3-phosphate [periplasm] + Phosphate [cytoplasm] → Glycerol 3-phosphate [cytoplasm] + Phosphate [periplasm] | several | - | glpT | -
D-glycerate transport via proton symport, reversible (periplasm) | (R)-Glycerate [periplasm] + H+ [periplasm] ⇌ (R)-Glycerate [cytoplasm] + H+ [cytoplasm] | several | - | gudP or garP | -
glycolate transport via proton symport, reversible (periplasm) | Glycolate [periplasm] + H+ [periplasm] ⇌ Glycolate [cytoplasm] + H+ [cytoplasm] | several | - | lldP or glcA | -
glycolate transport via sodium symport (periplasm) | Glycolate [periplasm] + Sodium [periplasm] → Glycolate [cytoplasm] + Sodium [cytoplasm] | several | - | actP | -
glycerol transport via channel (periplasm) | Glycerol [cytoplasm] ⇌ Glycerol [periplasm] | several | - | glpF (can also be spontaneous) | -
glycine transport in via proton symport (periplasm) | Glycine [periplasm] + H+ [periplasm] → Glycine [cytoplasm] + H+ [cytoplasm] | several | - | cycA or yeaV | -
glycine transport in via sodium symport (periplasm) | Glycine [periplasm] + Sodium [periplasm] → Glycine [cytoplasm] + Sodium [cytoplasm] | several | - | yaaJ | -
guanosine transport in via proton symport (periplasm) | Guanosine [periplasm] + H+ [periplasm] → Guanosine [cytoplasm] + H+ [cytoplasm] | several | - | nupG | -
guanine transport in via proton symport (periplasm) | Guanine [periplasm] + H+ [periplasm] → Guanine [cytoplasm] + H+ [cytoplasm] | several | - | xanP | -
Guanine transport via diffusion (periplasm) | Guanine [periplasm] ⇌ Guanine [cytoplasm] | several | - | - | -
H2O transport via diffusion (periplasm) | H2O [periplasm] ⇌ H2O [cytoplasm] | several | - | aqpZ (can also be spontaneous) | -
h2s transport (periplasm) | Hydrogen sulfide [cytoplasm] → Hydrogen sulfide [periplasm] | several | - | none (spontaneous) | -
hydrogen transport diffusion (periplasm) | H2 [periplasm] ⇌ H2 [cytoplasm] | several | - | none (spontaneous) | -
3-hydroxycinnamic acid transport via proton symport, reversible (periplasm) | 3-hydroxycinnamic acid [periplasm] + H+ [periplasm] ⇌ 3-hydroxycinnamic acid [cytoplasm] + H+ [cytoplasm] | several | - | mhpT | -
hexanoate transport via proton symport, reversible (periplasm) | H+ [periplasm] + Hexanoate (n-C6:0) [periplasm] ⇌ H+ [cytoplasm] + Hexanoate (n-C6:0) [cytoplasm] | several | - | atoE | -
L-histidine transport via ABC system (periplasm) | ATP [cytoplasm] + H2O [cytoplasm] + L-Histidine [periplasm] → ADP [cytoplasm] + H+ [cytoplasm] + L-Histidine [cytoplasm] + Phosphate [cytoplasm] | several | 3.6.3.21 | hisJ and hisM and hisP and hisQ | -
L-histidine reversible transport via proton symport (periplasm) | H+ [periplasm] + L-Histidine [periplasm] ⇌ H+ [cytoplasm] + L-Histidine [cytoplasm] | several | - | aroP | -
L-homoserineserine efflux via proton symport | H+ [periplasm] + L-Homoserine [cytoplasm] → H+ [cytoplasm] + L-Homoserine [periplasm] | several | - | rhtA or rhtB | -
3-(3-hydroxyphenyl)propionate transport via proton symport, reversible (periplasm) | 3-(3-hydroxy-phenyl)propionate [periplasm] + H+ [periplasm] ⇌ 3-(3-hydroxy-phenyl)propionate [cytoplasm] + H+ [cytoplasm] | several | - | mhpT | -
Hypoxanthine transport (periplasm) | Hypoxanthine [periplasm] ⇌ Hypoxanthine [cytoplasm] | several | - | - | -
L-idonate transport via proton symport, reversible (periplasm) | H+ [periplasm] + L-Idonate [periplasm] ⇌ H+ [cytoplasm] + L-Idonate [cytoplasm] | several | 3.6.3 | idnT | -
L-isoleucine transport via ABC system (periplasm) | ATP [cytoplasm] + H2O [cytoplasm] + L-Isoleucine [periplasm] → ADP [cytoplasm] + H+ [cytoplasm] + L-Isoleucine [cytoplasm] + Phosphate [cytoplasm] | several | - | livF and livG and livH and livJ and livM | -
L-isoleucine reversible transport via proton symport (periplasm) | H+ [periplasm] + L-Isoleucine [periplasm] ⇌ H+ [cytoplasm] + L-Isoleucine [cytoplasm] | several | - | brnQ | -
Na+/myo-inositol symporter (periplasm) | myo-Inositol [periplasm] + Sodium [periplasm] → myo-Inositol [cytoplasm] + Sodium [cytoplasm] | several | - | yidK | -